Inositol phosphate metabolism in Streptococcus mutans N3209
Subsystem of AGORA2 Streptococcus mutans N3209, a genome-scale metabolic model of Streptococcus mutans N3209, version 2.01. It holds 6 reactions and 6 genes.

1. ATP:1D-Myo-Inositol-1, 3, 4, 6-Tetrakisphosphate 5-Phosphotransferase (HMR_6568), EC 2.7.1.140
   ATP + myo-inositol 1,3,4,6-tetrakisphosphate(8-) → ADP + proton + myo-inositol 1,3,4,5,6-pentakisphosphate(10-)  (cytosol)
   Genes: SMU75_RS08585 or SMU75_RS02135 or WP_002262465.1

2. myo-Inositol-hexakisphosphate 6-phosphohydrolase (MINOHPPH)
   Water + myo-inositol hexakisphosphate(12-) ⇌ myo-inositol 1,3,4,5,6-pentakisphosphate(10-) + hydrogenphosphate  (cytosol)
   Genes: SMU75_RS07675

3. Myo-Inositol 1-Phosphatase (MI1PP), EC 3.1.3.25
   Water + 1D-myo-inositol 1-phosphate(2-) → myo-inositol + hydrogenphosphate  (cytosol)
   Genes: SMU75_RS09095

4. Myo-Inositol 3-Phosphatase (MI3PP), EC 3.1.3.25
   Water + 1D-myo-inositol 3-phosphate(2-) → myo-inositol + hydrogenphosphate  (cytosol)
   Genes: SMU75_RS09095

5. Myo-Inositol 4-Phosphatase (MI4PP), EC 3.1.3.25
   Water + 1D-myo-inositol 4-phosphate(2-) → myo-inositol + hydrogenphosphate  (cytosol)
   Genes: SMU75_RS09095

6. ATP:1-phosphatidyl-1D-myo-inositol-4-phosphate 5-phosphotransferase (PMIPPT)
   ATP + 1-phosphatidyl-1D-myo-inositol 4-phosphate(3-) ⇌ ADP + proton + phosphatidylinositol 4,5-bisphosphate  (cytosol)
   Genes: I6L88_RS05300 [WP_002264792.1]

Genes: SMU75_RS08585, SMU75_RS02135, WP_002262465.1, SMU75_RS09095, SMU75_RS07675, I6L88_RS05300